Deoxyribose and Deoxynucleoside Catabolism in Shewanella pealeana ATCC 700345
Subsystem of Shewanella_pealeana_ATCC_700345_SEED_model (yw595/SEED), a genome-scale metabolic model of Shewanella pealeana ATCC 700345. It holds 6 reactions and 7 genes.

1. Deoxyguanosine:orthophosphate ribosyltransferase, EC 2.4.2.4
   Phosphate + H+ + Deoxyguanosine <=> Guanine + deoxyribose-1-phosphate  (cytosol)
   Genes: (peg.3182) or (peg.3942) or (peg.658)

2. Deoxyadenosine:orthophosphate ribosyltransferase, EC 2.4.2.4
   Phosphate + H+ + Deoxyadenosine <=> Adenine + deoxyribose-1-phosphate  (cytosol)
   Genes: (peg.3182) or (peg.3942) or (peg.658)

3. 2-Deoxy-D-ribose 1-phosphate 1,5-phosphomutase, EC 5.4.2.7
   deoxyribose-1-phosphate <=> deoxyribose-5-phosphate  (cytosol)
   Genes: peg.3183

4. 2-Deoxy-D-ribose-5-phosphate acetaldehyde-lyase, EC 4.1.2.4
   deoxyribose-5-phosphate <=> Acetaldehyde + Glyceraldehyde3-phosphate  (cytosol)
   Genes: peg.3185

5. Deoxyribokinase, EC 2.7.1.15
   ADP + deoxyribose-5-phosphate <=> ATP + Thyminose  (cytosol)
   Genes: (peg.1048) or (peg.536)

6. D-Ribose 1,5-phosphomutase, EC 5.4.2.7
   Ribose 1-phosphate <=> ribose-5-phosphate  (cytosol)
   Genes: peg.3183